Transport, periplasmatic in Escherichia coli KTE77 (part 6 of 6)
Subsystem of AGORA2 Escherichia coli KTE77, a genome-scale metabolic model of Escherichia coli KTE77, version 2.01. It holds 1161 reactions.

reaction | equation | compartment | EC | gene rule | PMID
SCH_488128t2pp: Glucuronate transport in via proton symport SCH 488128, periplasmatic | proton [periplasm] + SCH 488128 [periplasm] → proton [cytosol] + SCH 488128 [cytosol] | several | - | - | -
SCH_57871_GLCtex: SCH 57871 Glucuronide diffusion extracellular to periplasm | SCH 57871 Glucuronide [extracellular space] ⇌ SCH 57871 Glucuronide [periplasm] | several | - | - | -
SCH_57871_GLCt2pp: Glucuronate transport in via proton symport SCH 57871 Glucuronide, periplasmatic | proton [periplasm] + SCH 57871 Glucuronide [periplasm] → proton [cytosol] + SCH 57871 Glucuronide [cytosol] | several | - | - | -
SCH_57871tepp: beta-glucuronidase reaction product export SCH 57871, periplasmatic | SCH 57871 [cytosol] → SCH 57871 [periplasm] | several | - | - | -
SCH_57871tex: SCH 57871 diffusion extracellular to periplasm | SCH 57871 [extracellular space] ⇌ SCH 57871 [periplasm] | several | - | - | -
SELNItex: selenite diffusion extracellular to periplasm | selenite [extracellular space] ⇌ selenite [periplasm] | several | - | - | -
SELtex: selenate diffusion extracellular to periplasm | selenate [extracellular space] ⇌ selenate [periplasm] | several | - | - | -
SER_Dtex: D-serine diffusion extracellular to periplasm | D-serine [extracellular space] ⇌ D-serine [periplasm] | several | - | - | -
DSERt2rpp: d_Serine transport via proton symport, periplasmatic | proton [periplasm] + D-serine [periplasm] ⇌ proton [cytosol] + D-serine [cytosol] | several | - | - | -
SER_Ltex: L-serine diffusion extracellular to periplasm | L-serine [extracellular space] ⇌ L-serine [periplasm] | several | - | - | -
r2471pp: Major Facilitator (Mfs) Tcdb:2.A.18.8.1, periplasmatic | proton [periplasm] + L-serine [periplasm] → proton [cytosol] + L-serine [cytosol] | several | - | - | -
r2526pp: Major Facilitator (Mfs) Tcdb:2.A.1.44.1, periplasmatic | L-serine [periplasm] ⇌ L-serine [cytosol] | several | - | - | -
SFND_1689_GLCtex: Nw 1689 Acyl Glucuronide diffusion extracellular to periplasm | Nw 1689 Acyl Glucuronide [extracellular space] ⇌ Nw 1689 Acyl Glucuronide [periplasm] | several | - | - | -
SFND_1689_GLCt2pp: Glucuronate transport in via proton symport Nw 1689 Acyl Glucuronide, periplasmatic | proton [periplasm] + Nw 1689 Acyl Glucuronide [periplasm] → proton [cytosol] + Nw 1689 Acyl Glucuronide [cytosol] | several | - | - | -
SFND_1689tepp: beta-glucuronidase reaction product export Nw 1689 (N-Dealkylated Safinamide), periplasmatic | Nw 1689 (N-Dealkylated Safinamide) [cytosol] → Nw 1689 (N-Dealkylated Safinamide) [periplasm] | several | - | - | -
SFND_1689tex: Nw 1689 (N-Dealkylated Safinamide) diffusion extracellular to periplasm | Nw 1689 (N-Dealkylated Safinamide) [extracellular space] ⇌ Nw 1689 (N-Dealkylated Safinamide) [periplasm] | several | - | - | -
SFTZ_GLCtex: Sulfathiazole Glucuronide diffusion extracellular to periplasm | Sulfathiazole Glucuronide [extracellular space] ⇌ Sulfathiazole Glucuronide [periplasm] | several | - | - | -
SFTZ_GLCt2pp: Glucuronate transport in via proton symport Sulfathiazole Glucuronide, periplasmatic | proton [periplasm] + Sulfathiazole Glucuronide [periplasm] → proton [cytosol] + Sulfathiazole Glucuronide [cytosol] | several | - | - | -
SFTZtepp: beta-glucuronidase reaction product export Sulfathiazole, periplasmatic | Sulfathiazole [cytosol] → Sulfathiazole [periplasm] | several | - | - | -
SFTZtex: Sulfathiazole diffusion extracellular to periplasm | Sulfathiazole [extracellular space] ⇌ Sulfathiazole [periplasm] | several | - | - | -
SHEMEtex: Siroheme diffusion extracellular to periplasm | Siroheme [extracellular space] ⇌ Siroheme [periplasm] | several | - | - | -
SHEMEabcpp: Siroheme transport via ABC system, periplasmatic | ATP [cytosol] + Water [cytosol] + Siroheme [periplasm] → ADP [cytosol] + proton [cytosol] + hydrogenphosphate [cytosol] + Siroheme [cytosol] | several | - | - | -
SIMVGLUCtex: simvastatin-acyl-glucuronide diffusion extracellular to periplasm | simvastatin-acyl-glucuronide [extracellular space] ⇌ simvastatin-acyl-glucuronide [periplasm] | several | - | - | -
SIMVGLUCt2pp: Glucuronate transport in via proton symport simvastatin-acyl-glucuronide, periplasmatic | proton [periplasm] + simvastatin-acyl-glucuronide [periplasm] → proton [cytosol] + simvastatin-acyl-glucuronide [cytosol] | several | - | - | -
SMAP_GLCtex: 2-Sulfamoylacetylphenol Glucuronide diffusion extracellular to periplasm | 2-Sulfamoylacetylphenol Glucuronide [extracellular space] ⇌ 2-Sulfamoylacetylphenol Glucuronide [periplasm] | several | - | - | -
SMAP_GLCt2pp: Glucuronate transport in via proton symport 2-Sulfamoylacetylphenol Glucuronide, periplasmatic | proton [periplasm] + 2-Sulfamoylacetylphenol Glucuronide [periplasm] → proton [cytosol] + 2-Sulfamoylacetylphenol Glucuronide [cytosol] | several | - | - | -
SMAPtepp: beta-glucuronidase reaction product export 2-Sulfamoylacetylphenol, periplasmatic | 2-Sulfamoylacetylphenol [cytosol] → 2-Sulfamoylacetylphenol [periplasm] | several | - | - | -
SMAPtex: 2-Sulfamoylacetylphenol diffusion extracellular to periplasm | 2-Sulfamoylacetylphenol [extracellular space] ⇌ 2-Sulfamoylacetylphenol [periplasm] | several | - | - | -
SMVACIDtepp: beta-glucuronidase reaction product export simvastatin dihydroxy acid form, periplasmatic | simvastatin dihydroxy acid form [cytosol] → simvastatin dihydroxy acid form [periplasm] | several | - | - | -
SMVACIDtex: simvastatin dihydroxy acid form diffusion extracellular to periplasm | simvastatin dihydroxy acid form [extracellular space] ⇌ simvastatin dihydroxy acid form [periplasm] | several | - | - | -
SN38Gtex: SN38 glucuronide diffusion extracellular to periplasm | SN38 glucuronide [extracellular space] ⇌ SN38 glucuronide [periplasm] | several | - | - | -
SN38Gt2pp: Glucuronate transport in via proton symport SN38 glucuronide, periplasmatic | proton [periplasm] + SN38 glucuronide [periplasm] → proton [cytosol] + SN38 glucuronide [cytosol] | several | - | - | -
SN38tepp: beta-glucuronidase reaction product export SN-38 (active metabolite of irinotecan), periplasmatic | SN-38 [cytosol] → SN-38 [periplasm] | several | - | - | -
SN38tex: SN-38 diffusion extracellular to periplasm | SN-38 [extracellular space] ⇌ SN-38 [periplasm] | several | - | - | -
SO4tex: sulfate diffusion extracellular to periplasm | sulfate [extracellular space] ⇌ sulfate [periplasm] | several | - | - | -
SO4t2pp: sulfate transport in via proton symport, periplasmatic | proton [periplasm] + sulfate [periplasm] ⇌ proton [cytosol] + sulfate [cytosol] | several | - | - | -
SULabcpp: sulfate transport via ABC system, periplasmatic | ATP [cytosol] + Water [cytosol] + sulfate [periplasm] → ADP [cytosol] + proton [cytosol] + hydrogenphosphate [cytosol] + sulfate [cytosol] | several | 3.6.3.25 | - | -
SPMDtex: Spermidine diffusion extracellular to periplasm | Spermidine [extracellular space] ⇌ Spermidine [periplasm] | several | - | - | -
SPMDabcpp: spermidine transport via ABC system, periplasmatic | ATP [cytosol] + Water [cytosol] + Spermidine [periplasm] → ADP [cytosol] + proton [cytosol] + hydrogenphosphate [cytosol] + Spermidine [cytosol] | several | 3.6.3.31 | - | -
SPZ_GLCtex: Sulfinpyrazone Glucuronide diffusion extracellular to periplasm | Sulfinpyrazone Glucuronide [extracellular space] ⇌ Sulfinpyrazone Glucuronide [periplasm] | several | - | - | -
SPZ_GLCt2pp: Glucuronate transport in via proton symport Sulfinpyrazone Glucuronide, periplasmatic | proton [periplasm] + Sulfinpyrazone Glucuronide [periplasm] → proton [cytosol] + Sulfinpyrazone Glucuronide [cytosol] | several | - | - | -
SPZ_SFN_GLCtex: Sulfinpyrazone Sulfone Glucuronide diffusion extracellular to periplasm | Sulfinpyrazone Sulfone Glucuronide [extracellular space] ⇌ Sulfinpyrazone Sulfone Glucuronide [periplasm] | several | - | - | -
SPZ_SFN_GLCt2pp: Glucuronate transport in via proton symport Sulfinpyrazone Sulfone Glucuronide, periplasmatic | proton [periplasm] + Sulfinpyrazone Sulfone Glucuronide [periplasm] → proton [cytosol] + Sulfinpyrazone Sulfone Glucuronide [cytosol] | several | - | - | -
SPZ_SFNtepp: beta-glucuronidase reaction product export Sulfinpyrazone Sulfone, periplasmatic | Sulfinpyrazone Sulfone [cytosol] → Sulfinpyrazone Sulfone [periplasm] | several | - | - | -
SPZ_SFNtex: Sulfinpyrazone Sulfone diffusion extracellular to periplasm | Sulfinpyrazone Sulfone [extracellular space] ⇌ Sulfinpyrazone Sulfone [periplasm] | several | - | - | -
SPZtepp: beta-glucuronidase reaction product export Sulfinpyrazone, periplasmatic | Sulfinpyrazone [cytosol] → Sulfinpyrazone [periplasm] | several | - | - | -
SPZtex: Sulfinpyrazone diffusion extracellular to periplasm | Sulfinpyrazone [extracellular space] ⇌ Sulfinpyrazone [periplasm] | several | - | - | -
STG_M3tex: Sitagliptin M3 (Ether Glucuronide Conjugate Of A Hydroxylated Derivative) diffusion extracellular to periplasm | Sitagliptin M3 (Ether Glucuronide Conjugate Of A Hydroxylated Derivative) [extracellular space] ⇌ Sitagliptin M3 (Ether Glucuronide Conjugate Of A Hydroxylated Derivative) [periplasm] | several | - | - | -
STG_M3t2pp: Glucuronate transport in via proton symport Sitagliptin M3 (Ether Glucuronide Conjugate Of A Hydroxylated Derivative), periplasm... <Preview truncated at 128 characters> | proton [periplasm] + Sitagliptin M3 (Ether Glucuronide Conjugate Of A Hydroxylated Derivative) [periplasm] → proton [cytosol] + Sitagliptin M3 (Ether Glucuronide Conjugate Of A Hydroxylated Derivative) [cytosol] | several | - | - | -
STG_M4tex: Sitagliptin M4 (N-Carbomyl Glucuronide Conjugate) diffusion extracellular to periplasm | Sitagliptin M4 (N-Carbomyl Glucuronide Conjugate) [extracellular space] ⇌ Sitagliptin M4 (N-Carbomyl Glucuronide Conjugate) [periplasm] | several | - | - | -
STG_M4t2pp: Glucuronate transport in via proton symport Sitagliptin M4 (N-Carbomyl Glucuronide Conjugate), periplasmatic | proton [periplasm] + Sitagliptin M4 (N-Carbomyl Glucuronide Conjugate) [periplasm] → proton [cytosol] + Sitagliptin M4 (N-Carbomyl Glucuronide Conjugate) [cytosol] | several | - | - | -
STGtepp: beta-glucuronidase reaction product export Sitagliptin, periplasmatic | Sitagliptin [cytosol] → Sitagliptin [periplasm] | several | - | - | -
STGtex: Sitagliptin diffusion extracellular to periplasm | Sitagliptin [extracellular space] ⇌ Sitagliptin [periplasm] | several | - | - | -
STYStex: Stachyose diffusion extracellular to periplasm | Stachyose [extracellular space] ⇌ Stachyose [periplasm] | several | - | - | -
STYSabcpp: stachyose transport via ABC system (import), periplasmatic | ATP [cytosol] + Water [cytosol] + Stachyose [periplasm] → ADP [cytosol] + proton [cytosol] + hydrogenphosphate [cytosol] + Stachyose [cytosol] | several | - | - | -
SUCRtex: Sucrose diffusion extracellular to periplasm | Sucrose [extracellular space] ⇌ Sucrose [periplasm] | several | - | - | -
SUCptspp: sucrose transport via PEP:Pyr PTS, periplasmatic | Phosphoenolpyruvate [cytosol] + Sucrose [periplasm] → Pyruvate [cytosol] + Sucrose 6-phosphate [cytosol] | several | - | - | -
SULFACtex: sulfoacetate diffusion extracellular to periplasm | sulfoacetate [extracellular space] ⇌ sulfoacetate [periplasm] | several | - | - | -
SULFACabcpp: sulfoacetate transport via ABC system, periplasmatic | ATP [cytosol] + Water [cytosol] + sulfoacetate [periplasm] → ADP [cytosol] + proton [cytosol] + hydrogenphosphate [cytosol] + sulfoacetate [cytosol] | several | - | - | -
S_4OH_WARF_GLCtex: S-4-Hydroxywarfarin Glucuronate diffusion extracellular to periplasm | S-4-Hydroxywarfarin Glucuronate [extracellular space] ⇌ S-4-Hydroxywarfarin Glucuronate [periplasm] | several | - | - | -
S_4OH_WARF_GLCt2pp: Glucuronate transport in via proton symport S-4-Hydroxywarfarin Glucuronate, periplasmatic | S-4-Hydroxywarfarin Glucuronate [periplasm] + proton [periplasm] → S-4-Hydroxywarfarin Glucuronate [cytosol] + proton [cytosol] | several | - | - | -
S_4OH_WARFtepp: beta-glucuronidase reaction product export S-4-Hydroxywarfarin, periplasmatic | S-4-Hydroxywarfarin [cytosol] → S-4-Hydroxywarfarin [periplasm] | several | - | - | -
S_4OH_WARFtex: S-4-Hydroxywarfarin diffusion extracellular to periplasm | S-4-Hydroxywarfarin [extracellular space] ⇌ S-4-Hydroxywarfarin [periplasm] | several | - | - | -
S_6OH_WARF_GLCtex: S-6-Hydroxywarfarin Glucuronate diffusion extracellular to periplasm | S-6-Hydroxywarfarin Glucuronate [extracellular space] ⇌ S-6-Hydroxywarfarin Glucuronate [periplasm] | several | - | - | -
S_6OH_WARF_GLCt2pp: Glucuronate transport in via proton symport S-6-Hydroxywarfarin Glucuronate, periplasmatic | S-6-Hydroxywarfarin Glucuronate [periplasm] + proton [periplasm] → S-6-Hydroxywarfarin Glucuronate [cytosol] + proton [cytosol] | several | - | - | -
S_6OH_WARFtepp: beta-glucuronidase reaction product export S-6-Hydroxywarfarin, periplasmatic | S-6-Hydroxywarfarin [cytosol] → S-6-Hydroxywarfarin [periplasm] | several | - | - | -
S_6OH_WARFtex: S-6-Hydroxywarfarin diffusion extracellular to periplasm | S-6-Hydroxywarfarin [extracellular space] ⇌ S-6-Hydroxywarfarin [periplasm] | several | - | - | -
TAGURtex: D-Tagaturonate diffusion extracellular to periplasm | D-Tagaturonate [extracellular space] ⇌ D-Tagaturonate [periplasm] | several | - | - | -
TAGURabcpp: D-Tagaturonate transport via ABC system, periplasmatic | ATP [cytosol] + Water [cytosol] + D-Tagaturonate [periplasm] → ADP [cytosol] + proton [cytosol] + hydrogenphosphate [cytosol] + D-Tagaturonate [cytosol] | several | - | - | -
TATtex: N-(2-Methyl-3-Chlorophenyl)-Anthranilic Acid diffusion extracellular to periplasm | N-(2-Methyl-3-Chlorophenyl)-Anthranilic Acid [extracellular space] ⇌ N-(2-Methyl-3-Chlorophenyl)-Anthranilic Acid [periplasm] | several | - | - | -
TATt2pp: Glucuronate transport in via proton symport N-(2-Methyl-3-Chlorophenyl)-Anthranilic Acid, periplasmatic | proton [periplasm] + N-(2-Methyl-3-Chlorophenyl)-Anthranilic Acid [periplasm] → proton [cytosol] + N-(2-Methyl-3-Chlorophenyl)-Anthranilic Acid [cytosol] | several | - | - | -
TAURtex: Taurine diffusion extracellular to periplasm | Taurine [extracellular space] ⇌ Taurine [periplasm] | several | - | - | -
TAURabcpp: taurine transport via ABC system, periplasmatic | ATP [cytosol] + Water [cytosol] + Taurine [periplasm] → ADP [cytosol] + proton [cytosol] + hydrogenphosphate [cytosol] + Taurine [cytosol] | several | 3.6.3.36 | - | -
TCHOLAtex: Taurocholate diffusion extracellular to periplasm | taurocholate [extracellular space] ⇌ taurocholate [periplasm] | several | - | - | -
TDCHOLAtex: taurochenodeoxycholate diffusion extracellular to periplasm | taurochenodeoxycholate [extracellular space] ⇌ taurochenodeoxycholate [periplasm] | several | - | - | -
TDECHOLAtex: Taurodeoxycholic acid diffusion extracellular to periplasm | Taurodeoxycholic acid [extracellular space] ⇌ Taurodeoxycholic acid [periplasm] | several | - | - | -
TGZ_GLCtex: Troglitazone Glucuronide diffusion extracellular to periplasm | Troglitazone Glucuronide [extracellular space] ⇌ Troglitazone Glucuronide [periplasm] | several | - | - | -
TGZ_GLCt2pp: Glucuronate transport in via proton symport Troglitazone Glucuronide, periplasmatic | proton [periplasm] + Troglitazone Glucuronide [periplasm] → proton [cytosol] + Troglitazone Glucuronide [cytosol] | several | - | - | -
TGZtepp: beta-glucuronidase reaction product export Troglitazone, periplasmatic | Troglitazone [cytosol] → Troglitazone [periplasm] | several | - | - | -
TGZtex: Troglitazone diffusion extracellular to periplasm | Troglitazone [extracellular space] ⇌ Troglitazone [periplasm] | several | - | - | -
THFtepp: Tetrahydrofolate secretion, periplasmatic | 5,6,7,8-Tetrahydrofolate [cytosol] → 5,6,7,8-Tetrahydrofolate [periplasm] | several | - | - | -
THFtex: 5,6,7,8-Tetrahydrofolate diffusion extracellular to periplasm | 5,6,7,8-Tetrahydrofolate [extracellular space] ⇌ 5,6,7,8-Tetrahydrofolate [periplasm] | several | - | - | -
THMtex: Thiamin diffusion extracellular to periplasm | Thiamin [extracellular space] ⇌ Thiamin [periplasm] | several | - | - | -
THMabcpp: thiamine transport via ABC system, periplasmatic | ATP [cytosol] + Water [cytosol] + Thiamin [periplasm] → ADP [cytosol] + proton [cytosol] + hydrogenphosphate [cytosol] + Thiamin [cytosol] | several | - | - | -
THMtepp: Thiamine export via diffusion, periplasmatic | Thiamin [cytosol] → Thiamin [periplasm] | several | - | - | -
THR_Ltex: L-threonine diffusion extracellular to periplasm | L-threonine [extracellular space] ⇌ L-threonine [periplasm] | several | - | - | -
THRt2rpp: L-threonine reversible transport via proton symport, periplasmatic | proton [periplasm] + L-threonine [periplasm] ⇌ proton [cytosol] + L-threonine [cytosol] | several | - | - | -
THSACMPtepp: beta-glucuronidase reaction product export thiomethyl-sulphoxide-conjugate-acetaminophen, periplasmatic | thiomethyl-sulphoxide-conjugate-acetaminophen [cytosol] → thiomethyl-sulphoxide-conjugate-acetaminophen [periplasm] | several | - | - | -
THSACMPtex: thiomethyl-sulphoxide-conjugate-acetaminophen diffusion extracellular to periplasm | thiomethyl-sulphoxide-conjugate-acetaminophen [extracellular space] ⇌ thiomethyl-sulphoxide-conjugate-acetaminophen [periplasm] | several | - | - | -
THYMDtex: Thymidine diffusion extracellular to periplasm | Thymidine [extracellular space] ⇌ Thymidine [periplasm] | several | - | - | -
THMDt2rpp: Thymidine Transport in via Proton Symport Reversible, periplasmatic | proton [periplasm] + Thymidine [periplasm] ⇌ proton [cytosol] + Thymidine [cytosol] | several | - | - | -
THMDt4pp: Thymidine Transport in via Sodium Symport, periplasmatic | Sodium [periplasm] + Thymidine [periplasm] → Sodium [cytosol] + Thymidine [cytosol] | several | - | - | -
TLF_A_1Atepp: beta-glucuronidase reaction product export Tolfenamic Acid 1A, periplasmatic | Tolfenamic Acid 1A [cytosol] → Tolfenamic Acid 1A [periplasm] | several | - | - | -
TLF_A_1Atex: Tolfenamic Acid 1A diffusion extracellular to periplasm | Tolfenamic Acid 1A [extracellular space] ⇌ Tolfenamic Acid 1A [periplasm] | several | - | - | -
TLF_A_1Btepp: beta-glucuronidase reaction product export Tolfenamic Acid 1B, periplasmatic | Tolfenamic Acid 1B [cytosol] → Tolfenamic Acid 1B [periplasm] | several | - | - | -
TLF_A_1Btex: Tolfenamic Acid 1B diffusion extracellular to periplasm | Tolfenamic Acid 1B [extracellular space] ⇌ Tolfenamic Acid 1B [periplasm] | several | - | - | -
TLF_A_1Xtepp: beta-glucuronidase reaction product export Tolfenamic Acid 1X, periplasmatic | Tolfenamic Acid 1X [cytosol] → Tolfenamic Acid 1X [periplasm] | several | - | - | -
TLF_A_1Xtex: Tolfenamic Acid 1X diffusion extracellular to periplasm | Tolfenamic Acid 1X [extracellular space] ⇌ Tolfenamic Acid 1X [periplasm] | several | - | - | -
TLF_A_2Atepp: beta-glucuronidase reaction product export Tolfenamic Acid 2A, periplasmatic | Tolfenamic Acid 2A [cytosol] → Tolfenamic Acid 2A [periplasm] | several | - | - | -
TLF_A_2Atex: Tolfenamic Acid 2A diffusion extracellular to periplasm | Tolfenamic Acid 2A [extracellular space] ⇌ Tolfenamic Acid 2A [periplasm] | several | - | - | -
TLF_A_2tepp: beta-glucuronidase reaction product export Tolfenamic Acid 2, periplasmatic | Tolfenamic Acid 2 [cytosol] → Tolfenamic Acid 2 [periplasm] | several | - | - | -
TLF_A_2tex: Tolfenamic Acid 2 diffusion extracellular to periplasm | Tolfenamic Acid 2 [extracellular space] ⇌ Tolfenamic Acid 2 [periplasm] | several | - | - | -
TLF_A_3tepp: beta-glucuronidase reaction product export Tolfenamic Acid 3, periplasmatic | Tolfenamic Acid 3 [cytosol] → Tolfenamic Acid 3 [periplasm] | several | - | - | -
TLF_A_3tex: Tolfenamic Acid 3 diffusion extracellular to periplasm | Tolfenamic Acid 3 [extracellular space] ⇌ Tolfenamic Acid 3 [periplasm] | several | - | - | -
TLF_A_4tepp: beta-glucuronidase reaction product export Tolfenamic Acid 4, periplasmatic | Tolfenamic Acid 4 [cytosol] → Tolfenamic Acid 4 [periplasm] | several | - | - | -
TLF_A_4tex: Tolfenamic Acid 4 diffusion extracellular to periplasm | Tolfenamic Acid 4 [extracellular space] ⇌ Tolfenamic Acid 4 [periplasm] | several | - | - | -
TLF_A_M1tex: N-(2-Hydroxymethyl-3-Chlorophenyl)-Anthranilic Acid  diffusion extracellular to periplasm | N-(2-Hydroxymethyl-3-Chlorophenyl)-Anthranilic Acid [extracellular space] ⇌ N-(2-Hydroxymethyl-3-Chlorophenyl)-Anthranilic Acid [periplasm] | several | - | - | -
TLF_A_M1t2pp: Glucuronate transport in via proton symport N-(2-Hydroxymethyl-3-Chlorophenyl)-Anthranilic Acid, periplasmatic | proton [periplasm] + N-(2-Hydroxymethyl-3-Chlorophenyl)-Anthranilic Acid [periplasm] → proton [cytosol] + N-(2-Hydroxymethyl-3-Chlorophenyl)-Anthranilic Acid [cytosol] | several | - | - | -
TLF_A_M2tex: N-(2-Hydroxymethyl-3-Chloro-4-Hydroxyphenyl)-Anthranilic Acid  diffusion extracellular to periplasm | N-(2-Hydroxymethyl-3-Chloro-4-Hydroxyphenyl)-Anthranilic Acid [extracellular space] ⇌ N-(2-Hydroxymethyl-3-Chloro-4-Hydroxyphenyl)-Anthranilic Acid [periplasm] | several | - | - | -
TLF_A_M2t2pp: Glucuronate transport in via proton symport N-(2-Hydroxymethyl-3-Chloro-4-Hydroxyphenyl)-Anthranilic Acid, periplasmatic | proton [periplasm] + N-(2-Hydroxymethyl-3-Chloro-4-Hydroxyphenyl)-Anthranilic Acid [periplasm] → proton [cytosol] + N-(2-Hydroxymethyl-3-Chloro-4-Hydroxyphenyl)-Anthranilic Acid [cytosol] | several | - | - | -
TLF_A_M3tex: N-(2-Formyl-3-Chlorophenyl) Anthranilic Acid  diffusion extracellular to periplasm | N-(2-Formyl-3-Chlorophenyl) Anthranilic Acid [extracellular space] ⇌ N-(2-Formyl-3-Chlorophenyl) Anthranilic Acid [periplasm] | several | - | - | -
TLF_A_M3t2pp: Glucuronate transport in via proton symport N-(2-Formyl-3-Chlorophenyl) Anthranilic Acid, periplasmatic | proton [periplasm] + N-(2-Formyl-3-Chlorophenyl) Anthranilic Acid [periplasm] → proton [cytosol] + N-(2-Formyl-3-Chlorophenyl) Anthranilic Acid [cytosol] | several | - | - | -
TLF_A_M4Atex: Tolfenamic Acid M4A diffusion extracellular to periplasm | Tolfenamic Acid M4A [extracellular space] ⇌ Tolfenamic Acid M4A [periplasm] | several | - | - | -
TLF_A_M4At2pp: Glucuronate transport in via proton symport Tolfenamic Acid M4A, periplasmatic | proton [periplasm] + Tolfenamic Acid M4A [periplasm] → proton [cytosol] + Tolfenamic Acid M4A [cytosol] | several | - | - | -
TLF_A_M4tex: N-(2-Methyl-3- Chloro-4-Hydroxyphenyl)-Anthranilic Acid  diffusion extracellular to periplasm | N-(2-Methyl-3- Chloro-4-Hydroxyphenyl)-Anthranilic Acid [extracellular space] ⇌ N-(2-Methyl-3- Chloro-4-Hydroxyphenyl)-Anthranilic Acid [periplasm] | several | - | - | -
TLF_A_M4t2pp: Glucuronate transport in via proton symport N-(2-Methyl-3- Chloro-4-Hydroxyphenyl)-Anthranilic Acid, periplasmatic | proton [periplasm] + N-(2-Methyl-3- Chloro-4-Hydroxyphenyl)-Anthranilic Acid [periplasm] → proton [cytosol] + N-(2-Methyl-3- Chloro-4-Hydroxyphenyl)-Anthranilic Acid [cytosol] | several | - | - | -
TLF_A_M5Atex: Tolfenamic Acid M5A diffusion extracellular to periplasm | Tolfenamic Acid M5A [extracellular space] ⇌ Tolfenamic Acid M5A [periplasm] | several | - | - | -
TLF_A_M5At2pp: Glucuronate transport in via proton symport Tolfenamic Acid M5A, periplasmatic | proton [periplasm] + Tolfenamic Acid M5A [periplasm] → proton [cytosol] + Tolfenamic Acid M5A [cytosol] | several | - | - | -
TLF_A_M5Btex: Tolfenamic Acid M5B diffusion extracellular to periplasm | Tolfenamic Acid M5B [extracellular space] ⇌ Tolfenamic Acid M5B [periplasm] | several | - | - | -
TLF_A_M5Bt2pp: Glucuronate transport in via proton symport Tolfenamic Acid M5B, periplasmatic | proton [periplasm] + Tolfenamic Acid M5B [periplasm] → proton [cytosol] + Tolfenamic Acid M5B [cytosol] | several | - | - | -
TLF_A_M5tex: N-(2-Methyl-3-Chloro-5-Hydroxyphenyl)-Anthranilic Acid  diffusion extracellular to periplasm | N-(2-Methyl-3-Chloro-5-Hydroxyphenyl)-Anthranilic Acid [extracellular space] ⇌ N-(2-Methyl-3-Chloro-5-Hydroxyphenyl)-Anthranilic Acid [periplasm] | several | - | - | -
TLF_A_M5t2pp: Glucuronate transport in via proton symport N-(2-Methyl-3-Chloro-5-Hydroxyphenyl)-Anthranilic Acid, periplasmatic | proton [periplasm] + N-(2-Methyl-3-Chloro-5-Hydroxyphenyl)-Anthranilic Acid [periplasm] → proton [cytosol] + N-(2-Methyl-3-Chloro-5-Hydroxyphenyl)-Anthranilic Acid [cytosol] | several | - | - | -
TLF_A_M5tepp: beta-glucuronidase reaction product export N-(2-Methyl-3-Chloro-5-Hydroxyphenyl)-Anthranilic Acid, periplasmatic | N-(2-Methyl-3-Chloro-5-Hydroxyphenyl)-Anthranilic Acid [cytosol] → N-(2-Methyl-3-Chloro-5-Hydroxyphenyl)-Anthranilic Acid [periplasm] | several | - | - | -
TLF_A_M6tex: N-(2-Carboxy-3-Chlorophenyl)-Anthranilic Acid  diffusion extracellular to periplasm | N-(2-Carboxy-3-Chlorophenyl)-Anthranilic Acid [extracellular space] ⇌ N-(2-Carboxy-3-Chlorophenyl)-Anthranilic Acid [periplasm] | several | - | - | -
TLF_A_M6t2pp: Glucuronate transport in via proton symport N-(2-Carboxy-3-Chlorophenyl)-Anthranilic Acid, periplasmatic | proton [periplasm] + N-(2-Carboxy-3-Chlorophenyl)-Anthranilic Acid [periplasm] → proton [cytosol] + N-(2-Carboxy-3-Chlorophenyl)-Anthranilic Acid [cytosol] | several | - | - | -
TLF_A_M9tex: N-(2-Methyl-3-Chloro-4-Metoxyphenyl)-Anthranilic Acid  diffusion extracellular to periplasm | N-(2-Methyl-3-Chloro-4-Metoxyphenyl)-Anthranilic Acid [extracellular space] ⇌ N-(2-Methyl-3-Chloro-4-Metoxyphenyl)-Anthranilic Acid [periplasm] | several | - | - | -
TLF_A_M9t2pp: Glucuronate transport in via proton symport N-(2-Methyl-3-Chloro-4-Metoxyphenyl)-Anthranilic Acid, periplasmatic | proton [periplasm] + N-(2-Methyl-3-Chloro-4-Metoxyphenyl)-Anthranilic Acid [periplasm] → proton [cytosol] + N-(2-Methyl-3-Chloro-4-Metoxyphenyl)-Anthranilic Acid [cytosol] | several | - | - | -
TLF_Atepp: beta-glucuronidase reaction product export Tolfenamic Acid, periplasmatic | Tolfenamic Acid [cytosol] → Tolfenamic Acid [periplasm] | several | - | - | -
TLF_Atex: Tolfenamic Acid diffusion extracellular to periplasm | Tolfenamic Acid [extracellular space] ⇌ Tolfenamic Acid [periplasm] | several | - | - | -
TLMS_GLCtex: Telmisartan Glucuronide diffusion extracellular to periplasm | Telmisartan Glucuronide [extracellular space] ⇌ Telmisartan Glucuronide [periplasm] | several | - | - | -
TLMS_GLCt2pp: Glucuronate transport in via proton symport Telmisartan Glucuronide, periplasmatic | proton [periplasm] + Telmisartan Glucuronide [periplasm] → proton [cytosol] + Telmisartan Glucuronide [cytosol] | several | - | - | -
TLMStepp: beta-glucuronidase reaction product export Telmisartan, periplasmatic | Telmisartan [cytosol] → Telmisartan [periplasm] | several | - | - | -
TLMStex: Telmisartan diffusion extracellular to periplasm | Telmisartan [extracellular space] ⇌ Telmisartan [periplasm] | several | - | - | -
TMACMPtepp: beta-glucuronidase reaction product export thiomethyl-conjugate-acetaminophen, periplasmatic | thiomethyl-conjugate-acetaminophen [cytosol] → thiomethyl-conjugate-acetaminophen [periplasm] | several | - | - | -
TMACMPtex: thiomethyl-conjugate-acetaminophen diffusion extracellular to periplasm | thiomethyl-conjugate-acetaminophen [extracellular space] ⇌ thiomethyl-conjugate-acetaminophen [periplasm] | several | - | - | -
TMAOtex: Trimethylamine N-oxide diffusion extracellular to periplasm | Trimethylamine N-oxide [extracellular space] ⇌ Trimethylamine N-oxide [periplasm] | several | - | - | -
TMAtex: trimethylamine diffusion extracellular to periplasm | trimethylamine [extracellular space] ⇌ trimethylamine [periplasm] | several | - | - | -
TOLCP_AC_GLCtex: Tolcapone N-Acetyl Amino Glucuronide diffusion extracellular to periplasm | Tolcapone N-Acetyl Amino Glucuronide [extracellular space] ⇌ Tolcapone N-Acetyl Amino Glucuronide [periplasm] | several | - | - | -
TOLCP_AC_GLCt2pp: Glucuronate transport in via proton symport Tolcapone N-Acetyl Amino Glucuronide, periplasmatic | proton [periplasm] + Tolcapone N-Acetyl Amino Glucuronide [periplasm] → proton [cytosol] + Tolcapone N-Acetyl Amino Glucuronide [cytosol] | several | - | - | -
TOLCP_ACtepp: beta-glucuronidase reaction product export Tolcapone N-Acetyl Amino Metabolite, periplasmatic | Tolcapone N-Acetyl Amino Metabolite [cytosol] → Tolcapone N-Acetyl Amino Metabolite [periplasm] | several | - | - | -
TOLCP_ACtex: Tolcapone N-Acetyl Amino Metabolite diffusion extracellular to periplasm | Tolcapone N-Acetyl Amino Metabolite [extracellular space] ⇌ Tolcapone N-Acetyl Amino Metabolite [periplasm] | several | - | - | -
TOLCP_AM_GLCtex: Tolcapone Amine Glucuronide diffusion extracellular to periplasm | Tolcapone Amine Glucuronide [extracellular space] ⇌ Tolcapone Amine Glucuronide [periplasm] | several | - | - | -
TOLCP_AM_GLCt2pp: Glucuronate transport in via proton symport Tolcapone Amine Glucuronide, periplasmatic | proton [periplasm] + Tolcapone Amine Glucuronide [periplasm] → proton [cytosol] + Tolcapone Amine Glucuronide [cytosol] | several | - | - | -
TOLCP_AMtepp: beta-glucuronidase reaction product export Tolcapone Amine Derivative, periplasmatic | Tolcapone Amine Derivative [cytosol] → Tolcapone Amine Derivative [periplasm] | several | - | - | -
TOLCP_AMtex: Tolcapone Amine Derivative diffusion extracellular to periplasm | Tolcapone Amine Derivative [extracellular space] ⇌ Tolcapone Amine Derivative [periplasm] | several | - | - | -
TOLCP_GLCtex: Tolcapone 3-Beta-D-Glucuronide diffusion extracellular to periplasm | Tolcapone 3-Beta-D-Glucuronide [extracellular space] ⇌ Tolcapone 3-Beta-D-Glucuronide [periplasm] | several | - | - | -
TOLCP_GLCt2pp: Glucuronate transport in via proton symport Tolcapone 3-Beta-D-Glucuronide, periplasmatic | proton [periplasm] + Tolcapone 3-Beta-D-Glucuronide [periplasm] → proton [cytosol] + Tolcapone 3-Beta-D-Glucuronide [cytosol] | several | - | - | -
TOLCPtepp: beta-glucuronidase reaction product export Tolcapone?Ñ?è, periplasmatic | Tolcapone [cytosol] → Tolcapone [periplasm] | several | - | - | -
TOLCPtex: Tolcapone?Ñ?è diffusion extracellular to periplasm | Tolcapone [extracellular space] ⇌ Tolcapone [periplasm] | several | - | - | -
TPNOHtepp: beta-glucuronidase reaction product export Tempol Hydroxylamine, periplasmatic | Tempol Hydroxylamine [cytosol] → Tempol Hydroxylamine [periplasm] | several | - | - | -
TPNOHtex: Tempol Hydroxylamine diffusion extracellular to periplasm | Tempol Hydroxylamine [extracellular space] ⇌ Tempol Hydroxylamine [periplasm] | several | - | - | -
TPNO_1GLC_4Gtex: Tempol 1-O-Glucuronide And 4-O-Glucoside diffusion extracellular to periplasm | Tempol 1-O-Glucuronide And 4-O-Glucoside [extracellular space] ⇌ Tempol 1-O-Glucuronide And 4-O-Glucoside [periplasm] | several | - | - | -
TPNO_1GLC_4Gt2pp: Glucuronate transport in via proton symport Tempol 1-O-Glucuronide And 4-O-Glucoside, periplasmatic | proton [periplasm] + Tempol 1-O-Glucuronide And 4-O-Glucoside [periplasm] → proton [cytosol] + Tempol 1-O-Glucuronide And 4-O-Glucoside [cytosol] | several | - | - | -
TPNO_4GLCtex: Tempol 4-O-Glucuronide diffusion extracellular to periplasm | Tempol 4-O-Glucuronide [extracellular space] ⇌ Tempol 4-O-Glucuronide [periplasm] | several | - | - | -
TPNO_4GLCt2pp: Glucuronate transport in via proton symport Tempol 4-O-Glucuronide, periplasmatic | proton [periplasm] + Tempol 4-O-Glucuronide [periplasm] → proton [cytosol] + Tempol 4-O-Glucuronide [cytosol] | several | - | - | -
TPNO_4Gtepp: beta-glucuronidase reaction product export Tempol 4-O-Glucoside, periplasmatic | Tempol 4-O-Glucoside [cytosol] → Tempol 4-O-Glucoside [periplasm] | several | - | - | -
TPNO_4Gtex: Tempol 4-O-Glucoside diffusion extracellular to periplasm | Tempol 4-O-Glucoside [extracellular space] ⇌ Tempol 4-O-Glucoside [periplasm] | several | - | - | -
TREtex: Trehalose diffusion extracellular to periplasm | Trehalose [extracellular space] ⇌ Trehalose [periplasm] | several | - | - | -
TREptspp: trehalose transport via PEP:Pyr PTS, periplasmatic | Phosphoenolpyruvate [cytosol] + Trehalose [periplasm] → Pyruvate [cytosol] + alpha,alpha-Trehalose 6-phosphate [cytosol] | several | 2.7.1.69 | - | -
TRP_Ltex: L-tryptophan diffusion extracellular to periplasm | L-tryptophan [extracellular space] ⇌ L-tryptophan [periplasm] | several | - | - | -
TRPt2rpp: L-tryptophan reversible transport via proton symport, periplasmatic | proton [periplasm] + L-tryptophan [periplasm] ⇌ proton [cytosol] + L-tryptophan [cytosol] | several | - | - | -
TSACMGLUCtex: thiomethyl-sulphoxide-acetaminophen-glucuronide diffusion extracellular to periplasm | thiomethyl-sulphoxide-acetaminophen-glucuronide [extracellular space] ⇌ thiomethyl-sulphoxide-acetaminophen-glucuronide [periplasm] | several | - | - | -
TSACMGLUCt2pp: Glucuronate transport in via proton symport thiomethyl-sulphoxide-acetaminophen-glucuronide, periplasmatic | proton [periplasm] + thiomethyl-sulphoxide-acetaminophen-glucuronide [periplasm] → proton [cytosol] + thiomethyl-sulphoxide-acetaminophen-glucuronide [cytosol] | several | - | - | -
TSULtex: thiosulfate(2-) diffusion extracellular to periplasm | thiosulfate(2-) [extracellular space] ⇌ thiosulfate(2-) [periplasm] | several | - | - | -
TSULabcpp: thiosulfate transport via ABC system, periplasmatic | ATP [cytosol] + Water [cytosol] + thiosulfate(2-) [periplasm] → ADP [cytosol] + proton [cytosol] + hydrogenphosphate [cytosol] + thiosulfate(2-) [cytosol] | several | 3.6.3.25 | - | -
TTDCAtex: tetradecanoate (n-C14:0) diffusion extracellular to periplasm | tetradecanoate (n-C14:0) [extracellular space] ⇌ tetradecanoate (n-C14:0) [periplasm] | several | - | - | -
TTDCAt2pp: Tetradecanoate transport via proton symport, periplasmatic | proton [periplasm] + tetradecanoate (n-C14:0) [periplasm] → proton [cytosol] + tetradecanoate (n-C14:0) [cytosol] | several | - | - | -
TYR_Ltex: L-tyrosine diffusion extracellular to periplasm | L-tyrosine [extracellular space] ⇌ L-tyrosine [periplasm] | several | - | - | -
TYRt2rpp: L-tyrosine reversible transport via proton symport, periplasmatic | proton [periplasm] + L-tyrosine [periplasm] ⇌ proton [cytosol] + L-tyrosine [cytosol] | several | - | - | -
URAtex: uracil diffusion extracellular to periplasm | uracil [extracellular space] ⇌ uracil [periplasm] | several | - | - | -
URAt2pp: uracil transport in via proton symport, periplasmatic | proton [periplasm] + uracil [periplasm] → proton [cytosol] + uracil [cytosol] | several | - | - | -
URItex: Uridine diffusion extracellular to periplasm | Uridine [extracellular space] ⇌ Uridine [periplasm] | several | - | - | -
URIt2rpp: Uridine Transport in via Proton Symport Reversible, periplasmatic | proton [periplasm] + Uridine [periplasm] ⇌ proton [cytosol] + Uridine [cytosol] | several | - | - | -
URIt4pp: Uridine Transport in via Sodium Symport, periplasmatic | Sodium [periplasm] + Uridine [periplasm] → Sodium [cytosol] + Uridine [cytosol] | several | - | - | -
VAL_Ltex: L-valine diffusion extracellular to periplasm | L-valine [extracellular space] ⇌ L-valine [periplasm] | several | - | - | -
VALabcpp: L-valine transport via ABC system, periplasmatic | ATP [cytosol] + Water [cytosol] + L-valine [periplasm] → ADP [cytosol] + proton [cytosol] + hydrogenphosphate [cytosol] + L-valine [cytosol] | several | - | - | -
VALt2rpp: L-valine reversible transport via proton symport, periplasmatic | proton [periplasm] + L-valine [periplasm] ⇌ proton [cytosol] + L-valine [cytosol] | several | - | - | -
XANtex: Xanthine diffusion extracellular to periplasm | Xanthine [extracellular space] ⇌ Xanthine [periplasm] | several | - | - | -
XANt2pp: xanthine transport in via proton symport, periplasmatic | proton [periplasm] + Xanthine [periplasm] → proton [cytosol] + Xanthine [cytosol] | several | - | - | -
XTSNtex: xanthosine diffusion extracellular to periplasm | xanthosine [extracellular space] ⇌ xanthosine [periplasm] | several | - | - | -
XTSNt2rpp: Xanthosine transport via proton symport (periplasm), periplasmatic | proton [periplasm] + xanthosine [periplasm] ⇌ proton [cytosol] + xanthosine [cytosol] | several | - | - | -
XYL_Dtex: aldehydo-D-xylose diffusion extracellular to periplasm | aldehydo-D-xylose [extracellular space] ⇌ aldehydo-D-xylose [periplasm] | several | - | - | -
XYLabcpp: D-xylose transport via ABC system, periplasmatic | ATP [cytosol] + Water [cytosol] + aldehydo-D-xylose [periplasm] → ADP [cytosol] + proton [cytosol] + hydrogenphosphate [cytosol] + aldehydo-D-xylose [cytosol] | several | - | - | -
XYLtpp: D-Xylose Reversible Transport, periplasmatic | aldehydo-D-xylose [periplasm] ⇌ aldehydo-D-xylose [cytosol] | several | - | - | -
ZN2tex: Zinc diffusion extracellular to periplasm | Zinc [extracellular space] ⇌ Zinc [periplasm] | several | - | - | -
ZNabcpp: zinc transport via ABC system, periplasmatic | ATP [cytosol] + Water [cytosol] + Zinc [periplasm] → ADP [cytosol] + proton [cytosol] + hydrogenphosphate [cytosol] + Zinc [cytosol] | several | 3.6.3.5 | - | -